One subsystem of Path2Models BMID000000140681, a genome-scale metabolic model of Bacillus cereus (strain 03BB102): 10 reactions and 2 genes.
The model assigns no subsystems; reactions are grouped by the KEGG pathway of their KEGG reaction, so a group may be only a fragment of its pathway. Arrows are two-way because the pipeline did not curate directions.

1. 3-Oxo-5alpha-steroid:(acceptor) delta4-oxidoreductase, EC 1.3.99.5
   5alpha-androstane-3,17-dione + an oxidized electron acceptor <-> androstenedione + AH2  (intracellular)

2. androstenedione:acceptor Delta1-oxidoreductase, EC 1.3.99.4
   androstenedione + an oxidized electron acceptor <-> AH2 + androsta-1,4-diene-3,17-dione  (intracellular)

3. androsta-1,4-diene-3,17-dione,NADH:oxygen oxidoreductase (9alpha-hydroxylating), EC 1.14.13.142
   H2O + 9alpha-hydroxyandrosta-1,4-diene-3,17-dione + NAD(+) <-> H(+) + NADH(2-) + androsta-1,4-diene-3,17-dione + dioxygen  (intracellular)

4. dehydroepiandrosterone:NAD+ oxidoreductase, EC 1.1.1.145, 1.1.1.51
   H(+) + NADH(2-) + 5-androstene-3,17-dione <-> dehydroepiandrosterone + NAD(+)  (intracellular)
   Genes: MetaCyc_GH22_3221_MONOMER

5. cholest-4-en-3-one,NADH:oxygen oxidoreductase (26-hydroxylating), EC 1.14.13.141
   H2O + 3-oxocholest-4-en-26-ol + NAD(+) <-> H(+) + NADH(2-) + dioxygen + cholest-4-en-3-one  (intracellular)
   Genes: MetaCyc_GH22_2673_MONOMER

6. 3,4-Dihydroxy-9,10-secoandrosta-1,3,5(10)-triene-9,17-dione:oxygen 4,5-oxidoreductase (decyclizing), EC 1.13.11.25
   H(+) + 3-Hydroxy-5,9,17-trioxo-4,5:9,10-disecoandrosta-1(10),2-dien-4-oate <-> 3,4-dihydroxy-9,10-secoandrosta-1,3,5(10)-triene-9,17-dione + dioxygen  (intracellular)

7. 3-hydroxy-9,10-secoandrosta-1,3,5(10)-triene-9,17-dione,FMNH2:oxygen oxidoreductase, EC 1.14.14.12
   H(+) + H2O + 3,4-dihydroxy-9,10-secoandrosta-1,3,5(10)-triene-9,17-dione + flavin mononucleotide <-> FMNH2 + dioxygen + 3-hydroxy-9,10-secoandrosta-1,3,5(10)-triene-9,17-dione  (intracellular)

8. R09885
   3-hydroxy-9,10-secoandrosta-1,3,5(10)-triene-9,17-dione <-> 9alpha-hydroxyandrosta-1,4-diene-3,17-dione  (intracellular)

9. Testosterone:NADP+ 17-oxidoreductase, EC 1.1.1.239, 1.1.1.51, 1.1.1.62, 1.1.1.63, 1.1.1.64
   H(+) + androstenedione + NADPH <-> testosterone + NADP(+)  (intracellular)
   Genes: MetaCyc_GH22_3221_MONOMER

10. 4,5:9,10-diseco-3-hydroxy-5,9,17-trioxoandrosta-1(10),2-diene-4-oate hydrolase ( (2Z,4Z)-2-hydroxyhexa-2,4-dienoate-forming), EC 3.7.1.17
   H2O + 3-Hydroxy-5,9,17-trioxo-4,5:9,10-disecoandrosta-1(10),2-dien-4-oate <-> H(+) + 2-Hydroxy-cis-hex-2,4-dienoate + 9,17-dioxo-1,2,3,4,10,19-hexanorandrostan-5-oate  (intracellular)

Subsystem: Steroid degradation